Glycerophospholipid metabolism in Salmonella enterica subsp enterica serovar Heidelberg str SL486 (part 1 of 2)
Subsystem of AGORA2 Salmonella enterica subsp enterica serovar Heidelberg str SL486, a genome-scale metabolic model of Salmonella enterica subsp enterica serovar Heidelberg str SL486, version 2.01. It holds 202 reactions and 64 genes.

1. CDPcholine:1-alkenyl-2-acylglycerol cholinephosphotransferase
   1-Alkenyl-2-acylglycerol + CDPcholine ⇌ Choline plasmalogen + CMP + H+  (cytosol)
   Genes: WP_000039997.1

2. Acetyl-CoA:1-alkyl-sn-glycero-3-phosphate 2-O-acetyltransferase
   1-alkyl-sn-glycerol 3-phosphate(1-) + Acetyl-CoA + H+ ⇌ 2-Acetyl-1-alkyl-sn-glycero-3-phosphate + CoA  (cytosol)
   Genes: SEHB_RS18815 or WP_001263889.1

3. 14-methyl-hexa-decanoyl-ACP[acyl-carrier-protein] transferase, EC 2.3.1.180
   14-methyl-hexa-decanoyl-ACP + CoA ⇌ acyl carrier protein + fa12coa,Anteiso-C17:0 CoA Anteisoheptadecanoyl-CoA  (cytosol)
   Genes: SEHB_RS22635
   MetaNetX MNXR53361

4. 2-methylbutanoyl-CoA[acyl-carrier-protein] transferase, EC 2.3.1.180
   2-methylbutanoyl-CoA(4-) + acyl carrier protein ⇌ 2-methylbutanoyl-ACP,2-methylbutyryl-ACP + CoA  (cytosol)
   Genes: SEHB_RS22635
   MetaNetX MNXR53357

5. 12-methyl-tetra-decanoyl-ACP[acyl-carrier-protein] transferase, EC 2.3.1.180
   12-methyl-tetra-decanoyl-ACP + CoA ⇌ acyl carrier protein + fa4coa,Anteiso-C15:0 CoA Anteisopentadecanoyl-CoA  (cytosol)
   Genes: SEHB_RS22635
   MetaNetX MNXR53360

6. 2-methylpropionyl-CoA[acyl-carrier-protein] transferase, EC 2.3.1.180
   acyl carrier protein + isobutyryl-CoA(4-) ⇌ 2-methylpropionyl-ACP,isobutyryl-ACP + CoA  (cytosol)
   Genes: SEHB_RS22635
   MetaNetX MNXR53359

7. 14-methyl-pentadecanoyl-ACP[acyl-carrier-protein] transferase, EC 2.3.1.180
   14-methyl-pentadecanoyl-ACP + CoA ⇌ acyl carrier protein + fa6coa,Iso-C16:0 CoA Isohexadecanoyl-CoA  (cytosol)
   Genes: SEHB_RS22635
   MetaNetX MNXR53365

8. 15-methyl-hexa-decanoyl-ACP[acyl-carrier-protein] transferase, EC 2.3.1.180
   15-methyl-hexa-decanoyl-ACP + CoA ⇌ acyl carrier protein + fa11coa, Iso-C17:0 CoA Isoheptadecanoyl-CoA  (cytosol)
   Genes: SEHB_RS22635
   MetaNetX MNXR53363

9. 13-methyl-tetra-decanoyl-ACP[acyl-carrier-protein] transferase, EC 2.3.1.180
   13-methyl-tetra-decanoyl-ACP + CoA ⇌ acyl carrier protein + fa3coa,Iso-C15:0 CoA Isopentadecanoyl-CoA  (cytosol)
   Genes: SEHB_RS22635
   MetaNetX MNXR53362

10. 12-methyl-tridecanoyl-ACP[acyl-carrier-protein] transferase, EC 2.3.1.180
   12-methyl-tridecanoyl-ACP + CoA ⇌ acyl carrier protein + fa1coa,Iso-C14:0 CoA Isotetradecanoyl-CoA  (cytosol)
   Genes: SEHB_RS22635
   MetaNetX MNXR53364

11. 3-methylbutanoyl-CoA[acyl-carrier-protein] transferase, EC 2.3.1.180
   acyl carrier protein + Isovaleryl-CoA ⇌ 3-methylbutanoyl-ACP,isovaleryl-ACP + CoA  (cytosol)
   Genes: SEHB_RS22635
   MetaNetX MNXR53358

12. hexadecanoyl-ACP[acyl-carrier-protein] transferase, EC 2.3.1.180
   CoA + Palmitoyl-ACP (n-C16:0ACP) ⇌ acyl carrier protein + Palmitoyl-CoA (n-C16:0CoA)  (cytosol)
   Genes: SEHB_RS22635
   MetaNetX MNXR78083

13. stearyl-ACP[acyl-carrier-protein] transferase, EC 2.3.1.180
   CoA + Octadecanoyl-ACP (n-C18:0ACP) ⇌ acyl carrier protein + Stearoyl-CoA (n-C18:0CoA)  (cytosol)
   Genes: SEHB_RS22635
   MetaNetX MNXR53368

14. tetradecanoyl-ACP[acyl-carrier-protein] transferase, EC 2.3.1.180
   CoA + Myristoyl-ACP (n-C14:0ACP) ⇌ acyl carrier protein + Tetradecanoyl-CoA (n-C14:0CoA)  (cytosol)
   Genes: SEHB_RS22635
   MetaNetX MNXR53366

15. myristoyl-1-acylglycerol-3-phosphate O-acyltransferase, EC 2.3.1.51
   1-tetradecanoyl-sn-glycerol 3-phosphate + Tetradecanoyl-CoA (n-C14:0CoA) → CoA + 1,2-ditetradecanoyl-sn-glycerol 3-phosphate  (cytosol)
   Genes: SEHB_RS12850
   MetaNetX MNXR94333

16. CDP-diacylglycerol synthetase (n-C14:0), EC 2.7.7.41
   CTP + H+ + 1,2-ditetradecanoyl-sn-glycerol 3-phosphate → CDP-1,2-ditetradecanoylglycerol + Diphosphate  (cytosol)
   Genes: SEHB_RS21330 or WP_000922422.1
   MetaNetX MNXR82152

17. CDP-Diacylglycerol pyrophostatase (n-C14:0), EC 3.6.1.26
   CDP-1,2-ditetradecanoylglycerol + H2O → CMP + 2 H+ + 1,2-ditetradecanoyl-sn-glycerol 3-phosphate  (cytosol)
   Genes: SEHB_RS17875
   MetaNetX MNXR81884

18. Phosphatidylglycerol synthase (n-C14:0), EC 2.7.8.5
   CDP-1,2-ditetradecanoylglycerol + Glycerol 3-phosphate → CMP + H+ + Phosphatidylglycerophosphate (ditetradecanoyl, n-C14:0)  (cytosol)
   Genes: SEHB_RS20430 or WP_001160192.1
   MetaNetX MNXR69693

19. phosphatidylglycerol phosphate phosphatase (n-C14:0), EC 3.1.3.27
   H2O + Phosphatidylglycerophosphate (ditetradecanoyl, n-C14:0) → Phosphatidylglycerol (ditetradecanoyl, n-C14:0) + phosphate  (cytosol)
   Genes: (WP_000154063.1 or SEHB_RS01140) or (SEHB_RS05695 or WP_000948651.1)
   MetaNetX MNXR94243

20. myristoyl-cardiolipin synthase, EC 2.7.8.-
   2 Phosphatidylglycerol (ditetradecanoyl, n-C14:0) ⇌ cardiolipin (tetratetradecanoyl, n-C14:0) + Glycerol  (cytosol)
   Genes: SEHB_RS03100 or SEHB_RS05840
   MetaNetX MNXR94338

21. palmitoyl-cardiolipin synthase, EC 2.7.8.-
   2 Phosphatidylglycerol (dihexadecanoyl, n-C16:0) ⇌ cardiolipin (tetrahexadecanoyl, n-C16:0) + Glycerol  (cytosol)
   Genes: SEHB_RS05840 or SEHB_RS03100
   MetaNetX MNXR80553

22. stearoyl-cardiolipin synthase, EC 2.7.8.-
   2 Phosphatidylglycerol (dioctadecanoyl, n-C18:0) ⇌ cardiolipin (tetraoctadecanoyl, n-C18:0) + Glycerol  (cytosol)
   Genes: SEHB_RS03100 or SEHB_RS05840
   MetaNetX MNXR80555

23. anteisopentadecanoyl-cardiolipin synthase, EC 2.7.8.-
   2 Phosphatidylglycerol (12-methyl-tetradecanoyl, anteiso-C15) ⇌ cardiolipin (12-methyl-tetradecanoyl, anteiso-C15) + Glycerol  (cytosol)
   Genes: SEHB_RS03100 or SEHB_RS05840
   MetaNetX MNXR80560

24. anteisoheptadecanoyl-cardiolipin synthase, EC 2.7.8.-
   2 Phosphatidylglycerol (14-methyl-hexadecanoyl, anteiso-C17) ⇌ cardiolipin (14-methyl-hexadecanoyl, anteiso-C17) + Glycerol  (cytosol)
   Genes: SEHB_RS03100 or SEHB_RS05840
   MetaNetX MNXR80557

25. isotetradecanoyl-cardiolipin synthase, EC 2.7.8.-
   2 Phosphatidylglycerol (12-methyltridecanoyl, iso-C14) ⇌ cardiolipin (12-methyl-tridecanoyl, iso-C14) + Glycerol  (cytosol)
   Genes: SEHB_RS05840 or SEHB_RS03100
   MetaNetX MNXR80558

26. isopentadecanoyl-cardiolipin synthase, EC 2.7.8.-
   2 Phosphatidylglycerol (13-methyltetradecanoyl, iso-C15) ⇌ cardiolipin (13-methyl-tetradecanoyl, iso-C15) + Glycerol  (cytosol)
   Genes: SEHB_RS03100 or SEHB_RS05840
   MetaNetX MNXR80559

27. isohexadecanoyl-cardiolipin synthase, EC 2.7.8.-
   2 Phosphatidylglycerol (14-methylpentadecanoyl, iso-C16) ⇌ cardiolipin (14-methyl-pentadecanoyl, iso-C16) + Glycerol  (cytosol)
   Genes: SEHB_RS05840 or SEHB_RS03100
   MetaNetX MNXR80561

28. isoheptadecanoyl-cardiolipin synthase, EC 2.7.8.-
   2 Phosphatidylglycerol (15-methyl-hexadecanoyl, iso-C17) ⇌ cardiolipin (15-methyl-hexadecanoyl, iso-C17) + Glycerol  (cytosol)
   Genes: SEHB_RS05840 or SEHB_RS03100
   MetaNetX MNXR80556

29. Glycerol dehydrogenase, EC 1.1.1.6
   Glycerol + NAD+ → glycerone + H+ + NADH  (cytosol)
   Genes: (WP_000374041.1 or SEHB_RS17655 or SEHB_RS02035 or SEHB_RS07270 or WP_000258838.1) or (WP_000258838.1 or SEHB_RS02035 or SEHB_RS07270 or SEHB_RS17655 or WP_000374041.1)
   MetaNetX MNXR69172

30. Glycerol Kinase, EC 2.7.1.30
   ATP + Glycerol → ADP + Glycerol 3-phosphate + H+  (cytosol)
   Genes: WP_000136809.1 or SEHB_RS17770
   Rhea 21647; KEGG R00847; MetaNetX MNXR100348

31. glycerol-3-phosphate acyltransferase (C12:0), EC 2.3.1.15
   Dodecanoyl-ACP (n-C12:0ACP) + Glycerol 3-phosphate → 1-acyl-sn-glycerol 3-phosphate(2-) + acyl carrier protein  (cytosol)
   Genes: (WP_001272784.1 or SEHB_RS15590) or (SEHB_RS22645 and SEHB_RS13020)
   MetaNetX MNXR55513

32. 1-tetradecanoyl-sn-glycerol 3-phosphate O-acyltransferase (n-C12:0), EC 2.3.1.51
   1-acyl-sn-glycerol 3-phosphate(2-) + Dodecanoyl-ACP (n-C12:0ACP) → acyl carrier protein + 1,2-didodecanoyl-sn-glycerol 3-phosphate  (cytosol)
   Genes: SEHB_RS12850
   MetaNetX MNXR68311

33. CDP-diacylglycerol synthetase (n-C12:0), EC 2.7.7.41
   CTP + H+ + 1,2-didodecanoyl-sn-glycerol 3-phosphate → CDP-1,2-didodecanoylglycerol + Diphosphate  (cytosol)
   Genes: SEHB_RS21330 or WP_000922422.1
   MetaNetX MNXR68647

34. CDP-Diacylglycerol pyrophostatase (n-C12:0), EC 3.6.1.26
   CDP-1,2-didodecanoylglycerol + H2O → CMP + 2 H+ + 1,2-didodecanoyl-sn-glycerol 3-phosphate  (cytosol)
   Genes: SEHB_RS17875
   MetaNetX MNXR68488

35. Phosphatidylglycerol synthase (n-C12:0), EC 2.7.8.5
   CDP-1,2-didodecanoylglycerol + Glycerol 3-phosphate → CMP + H+ + Phosphatidylglycerophosphate (didodecanoyl, n-C12:0)  (cytosol)
   Genes: WP_001160192.1 or SEHB_RS20430
   MetaNetX MNXR69692

36. phosphatidylglycerol phosphate phosphatase (n-C14:0), EC 3.1.3.27
   H2O + Phosphatidylglycerophosphate (didodecanoyl, n-C12:0) → Phosphatidylglycerol (didodecanoyl, n-C12:0) + phosphate  (cytosol)
   Genes: (WP_000154063.1 or SEHB_RS01140) or (SEHB_RS05695 or WP_000948651.1)
   MetaNetX MNXR69680

37. Phosphatidylserine syntase (n-C12:0), EC 2.7.8.8
   CDP-1,2-didodecanoylglycerol + L-serine → CMP + H+ + phosphatidylserine (didodecanoyl, n-C12:0)  (cytosol)
   Genes: SEHB_RS21755
   MetaNetX MNXR69812

38. Phosphatidylserine decarboxylase (n-C12:0), EC 4.1.1.65
   H+ + phosphatidylserine (didodecanoyl, n-C12:0) → CO2 + phosphatidylethanolamine (didodecanoyl, n-C12:0)  (cytosol)
   Genes: SEHB_RS20785
   MetaNetX MNXR84034

39. Lysophospholipase L1 (2-acylglycerophosphotidate, n-C12:0), EC 3.1.1.5
   1-acyl-sn-glycerol 3-phosphate(2-) + H2O → laurate + Glycerol 3-phosphate + H+  (cytosol)
   Genes: SEHB_RS19835 or WP_000487686.1
   MetaNetX MNXR3269

40. glycerol-3-phosphate acyltransferase (C14:0), EC 2.3.1.15
   Glycerol 3-phosphate + Myristoyl-ACP (n-C14:0ACP) → 1-tetradecanoyl-sn-glycerol 3-phosphate + acyl carrier protein  (cytosol)
   Genes: (SEHB_RS15590 or WP_001272784.1) or (SEHB_RS22645 and SEHB_RS13020)
   MetaNetX MNXR69065

41. 1-tetradecanoyl-sn-glycerol 3-phosphate O-acyltransferase (n-C14:0), EC 2.3.1.51
   1-tetradecanoyl-sn-glycerol 3-phosphate + Myristoyl-ACP (n-C14:0ACP) → acyl carrier protein + 1,2-ditetradecanoyl-sn-glycerol 3-phosphate  (cytosol)
   Genes: SEHB_RS12850
   MetaNetX MNXR81582

42. Lysophospholipase L1 (2-acylglycerophosphotidate, n-C14:0), EC 3.1.1.5
   1-tetradecanoyl-sn-glycerol 3-phosphate + H2O → Glycerol 3-phosphate + H+ + tetradecanoate (n-C14:0)  (cytosol)
   Genes: SEHB_RS19835 or WP_000487686.1
   MetaNetX MNXR3270

43. glycerol-3-phosphate acyltransferase (C14:1), EC 2.3.1.15
   Glycerol 3-phosphate + cis-tetradec-7-enoyl-[acyl-carrier protein] (n-C14:1) → 1-tetradec-7-enoyl-sn-glycerol 3-phosphate + acyl carrier protein  (cytosol)
   Genes: (SEHB_RS15590 or WP_001272784.1) or (SEHB_RS22645 and SEHB_RS13020)
   MetaNetX MNXR69066

44. 1-tetradec-7-enoyl-sn-glycerol 3-phosphate O-acyltransferase (n-C14:1), EC 2.3.1.51
   1-tetradec-7-enoyl-sn-glycerol 3-phosphate + cis-tetradec-7-enoyl-[acyl-carrier protein] (n-C14:1) → acyl carrier protein + 1,2-ditetradec-7-enoyl-sn-glycerol 3-phosphate  (cytosol)
   Genes: SEHB_RS12850
   MetaNetX MNXR68313

45. CDP-diacylglycerol synthetase (n-C14:1), EC 2.7.7.41
   CTP + H+ + 1,2-ditetradec-7-enoyl-sn-glycerol 3-phosphate → CDP-1,2-ditetradec-7-enoylglycerol + Diphosphate  (cytosol)
   Genes: WP_000922422.1 or SEHB_RS21330
   MetaNetX MNXR68649

46. CDP-Diacylglycerol pyrophostatase (n-C14:1), EC 3.6.1.26
   CDP-1,2-ditetradec-7-enoylglycerol + H2O → CMP + 2 H+ + 1,2-ditetradec-7-enoyl-sn-glycerol 3-phosphate  (cytosol)
   Genes: SEHB_RS17875
   MetaNetX MNXR68490

47. Phosphatidylglycerol synthase (n-C14:1), EC 2.7.8.5
   CDP-1,2-ditetradec-7-enoylglycerol + Glycerol 3-phosphate → CMP + H+ + Phosphatidylglycerophosphate (ditetradec-7-enoyl, n-C14:1)  (cytosol)
   Genes: WP_001160192.1 or SEHB_RS20430
   MetaNetX MNXR69694

48. phosphatidylglycerol phosphate phosphatase (n-C14:1), EC 3.1.3.27
   H2O + Phosphatidylglycerophosphate (ditetradec-7-enoyl, n-C14:1) → Phosphatidylglycerol (ditetradec-7-enoyl, n-C14:1) + phosphate  (cytosol)
   Genes: (SEHB_RS01140 or WP_000154063.1) or (WP_000948651.1 or SEHB_RS05695)
   MetaNetX MNXR94244

49. Phosphatidylserine syntase (n-C14:1), EC 2.7.8.8
   CDP-1,2-ditetradec-7-enoylglycerol + L-serine → CMP + H+ + phosphatidylserine (ditetradec-7-enoyl, n-C14:1)  (cytosol)
   Genes: SEHB_RS21755
   MetaNetX MNXR69814

50. Phosphatidylserine decarboxylase (n-C14:1), EC 4.1.1.65
   H+ + phosphatidylserine (ditetradec-7-enoyl, n-C14:1) → CO2 + phosphatidylethanolamine (ditetradec-7-enoyl, n-C14:1)  (cytosol)
   Genes: SEHB_RS20785
   MetaNetX MNXR94266

51. Lysophospholipase L1 (2-acylglycerophosphotidate, n-C14:1), EC 3.1.1.5
   1-tetradec-7-enoyl-sn-glycerol 3-phosphate + H2O → Glycerol 3-phosphate + H+ + tetradecenoate (n-C14:1)  (cytosol)
   Genes: WP_000487686.1 or SEHB_RS19835
   MetaNetX MNXR69333

52. glycerol-3-phosphate acyltransferase (C16:0), EC 2.3.1.15
   Glycerol 3-phosphate + Palmitoyl-ACP (n-C16:0ACP) → 1-hexadecanoyl-sn-glycerol 3-phosphate + acyl carrier protein  (cytosol)
   Genes: (SEHB_RS15590 or WP_001272784.1) or (SEHB_RS22645 and SEHB_RS13020)
   MetaNetX MNXR69067

53. palmitoyl-1-acylglycerol-3-phosphate O-acyltransferase, EC 2.3.1.51
   1-hexadecanoyl-sn-glycerol 3-phosphate + Palmitoyl-CoA (n-C16:0CoA) → CoA + 1,2-dihexadecanoyl-sn-glycerol 3-phosphate  (cytosol)
   Genes: SEHB_RS12850
   MetaNetX MNXR94332

54. CDP-diacylglycerol synthetase (n-C16:0), EC 2.7.7.41
   CTP + H+ + 1,2-dihexadecanoyl-sn-glycerol 3-phosphate → CDP-1,2-dihexadecanoylglycerol + Diphosphate  (cytosol)
   Genes: WP_000922422.1 or SEHB_RS21330
   MetaNetX MNXR82153

55. CDP-Diacylglycerol pyrophostatase (n-C16:0), EC 3.6.1.26
   CDP-1,2-dihexadecanoylglycerol + H2O → CMP + 2 H+ + 1,2-dihexadecanoyl-sn-glycerol 3-phosphate  (cytosol)
   Genes: SEHB_RS17875
   MetaNetX MNXR81885

56. Phosphatidylglycerol synthase (n-C16:0), EC 2.7.8.5
   CDP-1,2-dihexadecanoylglycerol + Glycerol 3-phosphate → CMP + H+ + Phosphatidylglycerophosphate (dihexadecanoyl, n-C16:0)  (cytosol)
   Genes: SEHB_RS20430 or WP_001160192.1
   MetaNetX MNXR69695

57. phosphatidylglycerol phosphate phosphatase (n-C16:0), EC 3.1.3.27
   H2O + Phosphatidylglycerophosphate (dihexadecanoyl, n-C16:0) → Phosphatidylglycerol (dihexadecanoyl, n-C16:0) + phosphate  (cytosol)
   Genes: (SEHB_RS01140 or WP_000154063.1) or (SEHB_RS05695 or WP_000948651.1)
   MetaNetX MNXR69683

58. Phosphatidylserine syntase (n-C16:0), EC 2.7.8.8
   CDP-1,2-dihexadecanoylglycerol + L-serine → CMP + H+ + phosphatidylserine (dihexadecanoyl, n-C16:0)  (cytosol)
   Genes: SEHB_RS21755
   MetaNetX MNXR69815

59. Phosphatidylserine decarboxylase (n-C16:0), EC 4.1.1.65
   H+ + phosphatidylserine (dihexadecanoyl, n-C16:0) → CO2 + phosphatidylethanolamine (dihexadecanoyl, n-C16:0)  (cytosol)
   Genes: SEHB_RS20785
   MetaNetX MNXR69804

60. 1-hexadecanoyl-sn-glycerol 3-phosphate O-acyltransferase (n-C16:0), EC 2.3.1.51
   1-hexadecanoyl-sn-glycerol 3-phosphate + Palmitoyl-ACP (n-C16:0ACP) → acyl carrier protein + 1,2-dihexadecanoyl-sn-glycerol 3-phosphate  (cytosol)
   Genes: SEHB_RS12850
   MetaNetX MNXR81583

61. Lysophospholipase L1 (2-acylglycerophosphotidate, n-C16:0), EC 3.1.1.5
   1-hexadecanoyl-sn-glycerol 3-phosphate + H2O → Glycerol 3-phosphate + H+ + Hexadecanoate (n-C16:0)  (cytosol)
   Genes: WP_000487686.1 or SEHB_RS19835
   MetaNetX MNXR69334

62. glycerol-3-phosphate acyltransferase (C16:1), EC 2.3.1.15
   Glycerol 3-phosphate + cis-hexadec-9-enoyl-[acyl-carrier protein] (n-C16:1) → 1-hexadec-9-enoyl-sn-glycerol 3-phosphate + acyl carrier protein  (cytosol)
   Genes: (WP_001272784.1 or SEHB_RS15590) or (SEHB_RS13020 and SEHB_RS22645)
   MetaNetX MNXR82925

63. 1-hexadec-7-enoyl-sn-glycerol 3-phosphate O-acyltransferase (n-C16:1), EC 2.3.1.51
   1-hexadec-9-enoyl-sn-glycerol 3-phosphate + cis-hexadec-9-enoyl-[acyl-carrier protein] (n-C16:1) → acyl carrier protein + 1,2-dihexadec-9-enoyl-sn-glycerol 3-phosphate  (cytosol)
   Genes: SEHB_RS12850
   MetaNetX MNXR81585

64. CDP-diacylglycerol synthetase (n-C16:1), EC 2.7.7.41
   CTP + H+ + 1,2-dihexadec-9-enoyl-sn-glycerol 3-phosphate → CDP-1,2-dihexadec-9-enoylglycerol + Diphosphate  (cytosol)
   Genes: WP_000922422.1 or SEHB_RS21330
   MetaNetX MNXR68652

65. CDP-Diacylglycerol pyrophostatase (n-C16:1), EC 3.6.1.26
   CDP-1,2-dihexadec-9-enoylglycerol + H2O → CMP + 2 H+ + 1,2-dihexadec-9-enoyl-sn-glycerol 3-phosphate  (cytosol)
   Genes: SEHB_RS17875
   MetaNetX MNXR68493

66. Phosphatidylglycerol synthase (n-C16:1), EC 2.7.8.5
   CDP-1,2-dihexadec-9-enoylglycerol + Glycerol 3-phosphate → CMP + H+ + Phosphatidylglycerophosphate (dihexadec-9-enoyl, n-C16:1)  (cytosol)
   Genes: WP_001160192.1 or SEHB_RS20430
   MetaNetX MNXR69697

67. phosphatidylglycerol phosphate phosphatase (n-C16:1), EC 3.1.3.27
   H2O + Phosphatidylglycerophosphate (dihexadec-9-enoyl, n-C16:1) → Phosphatidylglycerol (dihexadec-9-enoyl, n-C16:1) + phosphate  (cytosol)
   Genes: (WP_000154063.1 or SEHB_RS01140) or (WP_000948651.1 or SEHB_RS05695)
   MetaNetX MNXR69685

68. Phosphatidylserine syntase (n-C16:1), EC 2.7.8.8
   CDP-1,2-dihexadec-9-enoylglycerol + L-serine → CMP + H+ + phosphatidylserine (dihexadec-9-enoyl, n-C16:1)  (cytosol)
   Genes: SEHB_RS21755
   MetaNetX MNXR69816

69. Phosphatidylserine decarboxylase (n-C16:1), EC 4.1.1.65
   H+ + phosphatidylserine (dihexadec-9-enoyl, n-C16:1) → CO2 + phosphatidylethanolamine (dihexadec-9enoyl, n-C16:1)  (cytosol)
   Genes: SEHB_RS20785
   MetaNetX MNXR84036

70. Lysophospholipase L1 (2-acylglycerophosphotidate, n-C16:1), EC 3.1.1.5
   1-hexadec-9-enoyl-sn-glycerol 3-phosphate + H2O → Glycerol 3-phosphate + H+ + Hexadecenoate (n-C16:1)  (cytosol)
   Genes: SEHB_RS19835 or WP_000487686.1
   MetaNetX MNXR80380

71. glycerol-3-phosphate acyltransferase (C18:0), EC 2.3.1.15
   Glycerol 3-phosphate + Octadecanoyl-ACP (n-C18:0ACP) → 1-octadecanoyl-sn-glycerol 3-phosphate + acyl carrier protein  (cytosol)
   Genes: (SEHB_RS15590 or WP_001272784.1) or (SEHB_RS13020 and SEHB_RS22645)
   MetaNetX MNXR82926

72. stearoyl-1-acylglycerol-3-phosphate O-acyltransferase, EC 2.3.1.51
   1-octadecanoyl-sn-glycerol 3-phosphate + Stearoyl-CoA (n-C18:0CoA) → CoA + 1,2-dioctadecanoyl-sn-glycerol 3-phosphate  (cytosol)
   Genes: SEHB_RS12850
   MetaNetX MNXR94334

73. CDP-diacylglycerol synthetase (n-C18:0), EC 2.7.7.41
   CTP + H+ + 1,2-dioctadecanoyl-sn-glycerol 3-phosphate → CDP-1,2-dioctadecanoylglycerol + Diphosphate  (cytosol)
   Genes: SEHB_RS21330 or WP_000922422.1
   MetaNetX MNXR82154

74. CDP-Diacylglycerol pyrophostatase (n-C18:0), EC 3.6.1.26
   CDP-1,2-dioctadecanoylglycerol + H2O → CMP + 2 H+ + 1,2-dioctadecanoyl-sn-glycerol 3-phosphate  (cytosol)
   Genes: SEHB_RS17875
   MetaNetX MNXR81886

75. Phosphatidylglycerol synthase (n-C18:0), EC 2.7.8.5
   CDP-1,2-dioctadecanoylglycerol + Glycerol 3-phosphate → CMP + H+ + Phosphatidylglycerophosphate (dioctadecanoyl, n-C18:0)  (cytosol)
   Genes: WP_001160192.1 or SEHB_RS20430
   MetaNetX MNXR69698

76. phosphatidylglycerol phosphate phosphatase (n-C18:0), EC 3.1.3.27
   H2O + Phosphatidylglycerophosphate (dioctadecanoyl, n-C18:0) → Phosphatidylglycerol (dioctadecanoyl, n-C18:0) + phosphate  (cytosol)
   Genes: (SEHB_RS01140 or WP_000154063.1) or (WP_000948651.1 or SEHB_RS05695)
   MetaNetX MNXR69686

77. Phosphatidylserine syntase (n-C18:0), EC 2.7.8.8
   CDP-1,2-dioctadecanoylglycerol + L-serine → CMP + H+ + phosphatidylserine (dioctadecanoyl, n-C18:0)  (cytosol)
   Genes: SEHB_RS21755
   MetaNetX MNXR69817

78. Phosphatidylserine decarboxylase (n-C18:0), EC 4.1.1.65
   H+ + phosphatidylserine (dioctadecanoyl, n-C18:0) → CO2 + phosphatidylethanolamine (dioctadecanoyl, n-C18:0)  (cytosol)
   Genes: SEHB_RS20785
   MetaNetX MNXR69806

79. 1-octadecanoyl-sn-glycerol 3-phosphate O-acyltransferase (n-C18:0), EC 2.3.1.51
   1-octadecanoyl-sn-glycerol 3-phosphate + Octadecanoyl-ACP (n-C18:0ACP) → acyl carrier protein + 1,2-dioctadecanoyl-sn-glycerol 3-phosphate  (cytosol)
   Genes: SEHB_RS12850
   MetaNetX MNXR81586

80. Lysophospholipase L1 (2-acylglycerophosphotidate, n-C18:0), EC 3.1.1.5
   1-octadecanoyl-sn-glycerol 3-phosphate + H2O → Glycerol 3-phosphate + H+ + octadecanoate (n-C18:0)  (cytosol)
   Genes: SEHB_RS19835 or WP_000487686.1
   MetaNetX MNXR69336

81. glycerol-3-phosphate acyltransferase (C18:1), EC 2.3.1.15
   Glycerol 3-phosphate + cis-octadec-11-enoyl-[acyl-carrier protein] (n-C18:1) → 1-octadec-11-enoyl-sn-glycerol 3-phosphate + acyl carrier protein  (cytosol)
   Genes: (WP_001272784.1 or SEHB_RS15590) or (SEHB_RS13020 and SEHB_RS22645)
   MetaNetX MNXR82928

82. 1-octadec-7-enoyl-sn-glycerol 3-phosphate O-acyltransferase (n-C18:1), EC 2.3.1.51
   1-octadec-11-enoyl-sn-glycerol 3-phosphate + cis-octadec-11-enoyl-[acyl-carrier protein] (n-C18:1) → acyl carrier protein + 1,2-dioctadec-11-enoyl-sn-glycerol 3-phosphate  (cytosol)
   Genes: SEHB_RS12850
   MetaNetX MNXR81588

83. CDP-diacylglycerol synthetase (n-C18:1), EC 2.7.7.41
   CTP + H+ + 1,2-dioctadec-11-enoyl-sn-glycerol 3-phosphate → CDP-1,2-dioctadec-11-enoylglycerol + Diphosphate  (cytosol)
   Genes: SEHB_RS21330 or WP_000922422.1
   MetaNetX MNXR68654

84. CDP-Diacylglycerol pyrophostatase (n-C18:1), EC 3.6.1.26
   CDP-1,2-dioctadec-11-enoylglycerol + H2O → CMP + 2 H+ + 1,2-dioctadec-11-enoyl-sn-glycerol 3-phosphate  (cytosol)
   Genes: SEHB_RS17875
   MetaNetX MNXR68495

85. Phosphatidylglycerol synthase (n-C18:1), EC 2.7.8.5
   CDP-1,2-dioctadec-11-enoylglycerol + Glycerol 3-phosphate → CMP + H+ + Phosphatidylglycerophosphate (dioctadec-11-enoyl, n-C18:1)  (cytosol)
   Genes: SEHB_RS20430 or WP_001160192.1
   MetaNetX MNXR69699

86. phosphatidylglycerol phosphate phosphatase (n-C18:1), EC 3.1.3.27
   H2O + Phosphatidylglycerophosphate (dioctadec-11-enoyl, n-C18:1) → Phosphatidylglycerol (dioctadec-11-enoyl, n-C18:1) + phosphate  (cytosol)
   Genes: (SEHB_RS01140 or WP_000154063.1) or (SEHB_RS05695 or WP_000948651.1)
   MetaNetX MNXR69687

87. Phosphatidylserine syntase (n-C18:1), EC 2.7.8.8
   CDP-1,2-dioctadec-11-enoylglycerol + L-serine → CMP + H+ + phosphatidylserine (dioctadec-11-enoyl, n-C18:1)  (cytosol)
   Genes: SEHB_RS21755
   MetaNetX MNXR69818

88. Phosphatidylserine decarboxylase (n-C18:1), EC 4.1.1.65
   H+ + phosphatidylserine (dioctadec-11-enoyl, n-C18:1) → CO2 + phosphatidylethanolamine (dioctadec-11-enoyl, n-C18:1)  (cytosol)
   Genes: SEHB_RS20785
   MetaNetX MNXR69807

89. Lysophospholipase L1 (2-acylglycerophosphotidate, n-C18:1), EC 3.1.1.5
   1-octadec-11-enoyl-sn-glycerol 3-phosphate + H2O → Glycerol 3-phosphate + H+ + octadecenoate (n-C18:1)  (cytosol)
   Genes: SEHB_RS19835 or WP_000487686.1
   MetaNetX MNXR69337

90. anteisopentadecanoyl-glycerol-3-phosphate O-acyltransferase, EC 2.3.1.15
   fa4coa,Anteiso-C15:0 CoA Anteisopentadecanoyl-CoA + Glycerol 3-phosphate + H+ → 1-anteisopentadecanoyl-sn-glycerol 3-phosphate (12-methyl-tetradecanoyl, anteiso-C15) + CoA  (cytosol)
   Genes: (SEHB_RS15590 or WP_001272784.1) or (SEHB_RS13020 and SEHB_RS22645)
   MetaNetX MNXR28666

91. anteisopentadecanoyl-1-acylglycerol-3-phosphate O-acyltransferase, EC 2.3.1.51
   1-anteisopentadecanoyl-sn-glycerol 3-phosphate (12-methyl-tetradecanoyl, anteiso-C15) + fa4coa,Anteiso-C15:0 CoA Anteisopentadecanoyl-CoA → CoA + H+ + 1,2-dianteisopentadecanoyl-sn-glycerol 3-phosphate (12-methyl-tetradecanoyl, anteiso-C15)  (cytosol)
   Genes: SEHB_RS12850
   MetaNetX MNXR28675

92. anteisopentadecanoyl-phosphatidate cytidylyltransferase, EC 2.7.7.41
   CTP + H+ + 1,2-dianteisopentadecanoyl-sn-glycerol 3-phosphate (12-methyl-tetradecanoyl, anteiso-C15) → CDP-1,2-dianteisopentadecanoylglycerol (12-methyl-tetradecanoyl, anteiso-C15) + Diphosphate  (cytosol)
   Genes: WP_000922422.1 or SEHB_RS21330
   MetaNetX MNXR80505

93. anteisopentadecanoyl-CDPdiacylglycerolsn-glycerol-3-phosphate 3-phosphatidyltransferase, EC 2.7.8.5
   CDP-1,2-dianteisopentadecanoylglycerol (12-methyl-tetradecanoyl, anteiso-C15) + Glycerol 3-phosphate → CMP + H+ + Phosphatidylglycerophosphate (12-methyl-tetradecanoyl, anteiso-C15)  (cytosol)
   Genes: SEHB_RS20430 or WP_001160192.1
   MetaNetX MNXR28720

94. anteisopentadecanoyl-Phosphatidylglycerophosphate phosphohydrolase, EC 3.1.3.27
   H2O + Phosphatidylglycerophosphate (12-methyl-tetradecanoyl, anteiso-C15) → Phosphatidylglycerol (12-methyl-tetradecanoyl, anteiso-C15) + phosphate  (cytosol)
   Genes: (WP_000154063.1 or SEHB_RS01140) or (WP_000948651.1 or SEHB_RS05695)
   MetaNetX MNXR28726

95. anteisopentadecanoyl-CDPdiacylglycerol-serine O-phosphatidyltransferase, EC 2.7.8.8
   CDP-1,2-dianteisopentadecanoylglycerol (12-methyl-tetradecanoyl, anteiso-C15) + L-serine → CMP + H+ + Phosphatidylserine (12-methyl-tetradecanoyl, anteiso-C15)  (cytosol)
   Genes: SEHB_RS21755
   MetaNetX MNXR28687

96. anteisopentadecanoyl-phosphatidylserine decarboxylase, EC 4.1.1.65
   H+ + Phosphatidylserine (12-methyl-tetradecanoyl, anteiso-C15) → CO2 + Phosphatidylethanolamine (12-methyl-tetradecanoyl, anteiso-C15)  (cytosol)
   Genes: SEHB_RS20785
   MetaNetX MNXR28693

97. anteisoheptadecanoyl-glycerol-3-phosphate O-acyltransferase, EC 2.3.1.15
   fa12coa,Anteiso-C17:0 CoA Anteisoheptadecanoyl-CoA + Glycerol 3-phosphate → 1-anteisoheptadecanoyl-sn-glycerol 3-phosphate (14-methyl-hexadecanoyl, anteiso-C17) + CoA  (cytosol)
   Genes: (WP_001272784.1 or SEHB_RS15590) or (SEHB_RS13020 and SEHB_RS22645)
   MetaNetX MNXR28663

98. anteisoheptadecanoyl-1-acylglycerol-3-phosphate O-acyltransferase, EC 2.3.1.51
   1-anteisoheptadecanoyl-sn-glycerol 3-phosphate (14-methyl-hexadecanoyl, anteiso-C17) + fa12coa,Anteiso-C17:0 CoA Anteisoheptadecanoyl-CoA → CoA + 1,2-dianteisoheptadecanoyl-sn-glycerol 3-phosphate (14-methyl-hexadecanoyl, anteiso-C17)  (cytosol)
   Genes: SEHB_RS12850
   MetaNetX MNXR28671

99. anteisoheptadecanoyl-phosphatidate cytidylyltransferase, EC 2.7.7.41
   CTP + H+ + 1,2-dianteisoheptadecanoyl-sn-glycerol 3-phosphate (14-methyl-hexadecanoyl, anteiso-C17) → CDP-1,2-dianteisoheptadecanoylglycerol (14-methyl-hexadecanoyl, anteiso-C17) + Diphosphate  (cytosol)
   Genes: WP_000922422.1 or SEHB_RS21330
   MetaNetX MNXR80502

100. anteisoheptadecanoyl-CDPdiacylglycerolsn-glycerol-3-phosphate 3-phosphatidyltransferase, EC 2.7.8.5
   CDP-1,2-dianteisoheptadecanoylglycerol (14-methyl-hexadecanoyl, anteiso-C17) + Glycerol 3-phosphate → CMP + H+ + Phosphatidylglycerophosphate (14-methyl-hexadecanoyl, anteiso-C17)  (cytosol)
   Genes: WP_001160192.1 or SEHB_RS20430
   MetaNetX MNXR28717

101. anteisoheptadecanoyl-Phosphatidylglycerophosphate phosphohydrolase, EC 3.1.3.27
   H2O + Phosphatidylglycerophosphate (14-methyl-hexadecanoyl, anteiso-C17) → Phosphatidylglycerol (14-methyl-hexadecanoyl, anteiso-C17) + phosphate  (cytosol)
   Genes: (WP_000154063.1 or SEHB_RS01140) or (SEHB_RS05695 or WP_000948651.1)
   MetaNetX MNXR28723

102. anteisoheptadecanoyl-CDPdiacylglycerol-serine O-phosphatidyltransferase, EC 2.7.8.8
   CDP-1,2-dianteisoheptadecanoylglycerol (14-methyl-hexadecanoyl, anteiso-C17) + L-serine → CMP + H+ + Phosphatidylserine (14-methyl-hexadecanoyl, anteiso-C17)  (cytosol)
   Genes: SEHB_RS21755
   MetaNetX MNXR28684

103. anteisoheptadecanoyl-phosphatidylserine decarboxylase, EC 4.1.1.65
   H+ + Phosphatidylserine (14-methyl-hexadecanoyl, anteiso-C17) → CO2 + Phosphatidylethanolamine (14-methyl-hexadecanoyl, anteiso-C17)  (cytosol)
   Genes: SEHB_RS20785
   MetaNetX MNXR28690